# alpha-Linolenic acid metabolism - Cryptococcus deneoformans B-3501A
KEGG pathway cnb00592
Organism: Cryptococcus deneoformans B-3501A (Eukaryotes > Fungi > Basidiomycetes > Tremellomycetes)
Genes are placed on KEGG's reference pathway by orthology. The organism may not use every step.
Class: Metabolism > Lipid metabolism

[Reactions]
- OPC8-CoA => trans-2-Enoyl-OPC8-CoA. OPC8-CoA + FAD <=> trans-2-Enoyl-OPC8-CoA + FADH2 (R07888, EC 1.3.3.6). Catalysed by acyl-CoA oxidase: CNBG4450.
- 3-Oxo-OPC8-CoA => OPC6-CoA. OPC6-CoA + Acetyl-CoA <=> CoA + 3-Oxo-OPC8-CoA (R07891, EC 2.3.1.16). Catalysed by acetyl-CoA acyltransferase 1: CNBA4520.
- OPC6-CoA => trans-2-Enoyl-OPC6-CoA. OPC6-CoA + FAD <=> trans-2-Enoyl-OPC6-CoA + FADH2 (R07892, EC 1.3.3.6). Catalysed by acyl-CoA oxidase: CNBG4450.
- 3-Oxo-OPC6-CoA => OPC4-CoA. OPC4-CoA + Acetyl-CoA <=> CoA + 3-Oxo-OPC6-CoA (R07895, EC 2.3.1.16). Catalysed by acetyl-CoA acyltransferase 1: CNBA4520.
- OPC4-CoA => trans-2-Enoyl-OPC4-CoA. OPC4-CoA + FAD <=> trans-2-Enoyl-OPC4-CoA + FADH2 (R07896, EC 1.3.3.6). Catalysed by acyl-CoA oxidase: CNBG4450.
- 3-Oxo-OPC4-CoA => (+)-7-Isojasmonic acid CoA. (+)-7-Isojasmonic acid CoA + Acetyl-CoA <=> CoA + 3-Oxo-OPC4-CoA (R07899, EC 2.3.1.16). Catalysed by acetyl-CoA acyltransferase 1: CNBA4520.
